Gut microbiome atlas model msp_0551: alpha-Linolenic acid metabolism
Organism: [Eubacterium] sp. CAG:192 (metagenomic species pangenome msp_0551)
3 reactions.
The model file names no subsystems; reactions are grouped by the subsystem or pathway that their identifiers have in BiGG, VMH, KEGG or MetaCyc, so a group may be only a fragment of its pathway.

1. rxn07679, EC 4.2.1.17, 4.2.1.74
   H2O + trans-2-Enoyl-OPC8-CoA => 3-Hydroxy-OPC8-CoA  (cytosol)

2. rxn07683, EC 4.2.1.17, 4.2.1.74
   H2O + trans-2-Enoyl-OPC6-CoA => 3-Hydroxy-OPC6-CoA  (cytosol)

3. rxn07687, EC 4.2.1.17, 4.2.1.74
   H2O + trans-2-Enoyl-OPC4-CoA => 3-Hydroxy-OPC4-CoA  (cytosol)